A KEGG organism pathway
Organism: Thermoanaerobacter sp. RKWS2 (Prokaryotes > Bacteria > Clostridia > Thermoanaerobacter)
Derived from the reference map by orthology, which does not show that the pathway is active here.
Only part of this genome's gene assignments is listed here.

## Genes
- OEI98_002324: serine hydroxymethyltransferase [K00600; EC 2.1.2.1]

Name of this pathway: Folate transport and metabolism - Thermoanaerobacter sp. RKWS2
KEGG pathway thez04981
Class: Organismal Systems > Digestive system
